Glyoxylate and dicarboxylate metabolism in Streptococcus pneumoniae PCS70012
Subsystem of AGORA2 Streptococcus pneumoniae PCS70012, a genome-scale metabolic model of Streptococcus pneumoniae PCS70012, version 2.01. It holds 3 reactions and 2 genes.

1. Phosphoglycolate Phosphatase (PGLYCP), EC 3.1.3.18
   2-phosphonatoglycolate(3-) + H2O -> glycolate + phosphate  (cytosol)
   Genes: PCS70012_RS11480

2. tartronate semialdehyde reductase irreversible (TRSAR)
   2-Hydroxy-3-oxopropanoate + H+ + NADH -> D-glycerate + NAD+  (cytosol)
   Genes: PCS70012_RS07105

3. tartronate semialdehyde reductase, NADP (TRSARry), EC 1.1.1.60
   2-Hydroxy-3-oxopropanoate + H+ + NADPH <-> D-glycerate + NADP+  (cytosol)
   Genes: PCS70012_RS07105